Glutamate metabolism in Acinetobacter baumannii NIPH 1734
Subsystem of AGORA2 Acinetobacter baumannii NIPH 1734, a genome-scale metabolic model of Acinetobacter baumannii NIPH 1734, version 2.01. It holds 10 reactions and 12 genes.

1. glutamate racemase, EC 5.1.1.3
   D-Glutamate <=> L-glutamate  (cytosol)
   Genes: 1217644.3.128.peg or 1217644.3.3212.peg
   MetaNetX MNXR31606

2. L-Alanine Transaminase, EC 2.6.1.2
   2-Oxoglutarate + L-alanine <=> L-glutamate + Pyruvate  (cytosol)
   Genes: 1217644.3.934.peg
   Rhea 19456; KEGG R00258; MetaNetX MNXR95698

3. Glutamine Synthetase, EC 6.3.1.2
   ATP + L-glutamate + Ammonium => ADP + L-glutamine + H+ + phosphate  (cytosol)
   Genes: 1217644.3.1105_18.peg
   Rhea 16172; KEGG R00253; MetaNetX MNXR100024

4. glutaminase, EC 1.4.1.13, 1.4.7.1, 3.5.1.2, 3.5.1.38, 4.3.3.6, 6.3.4.2, 6.3.5.2, 6.3.5.4, 6.3.5.5
   L-glutamine + H2O => L-glutamate + Ammonium  (cytosol)
   Genes: 1217644.3.2693.peg
   Rhea 15892; KEGG R00256; MetaNetX MNXR100030

5. glutamate dehydrogenase (NADP), EC 1.4.1.4
   L-glutamate + H2O + NADP+ <=> 2-Oxoglutarate + H+ + NADPH + Ammonium  (cytosol)
   Genes: 1217644.3.2624_8.peg
   MetaNetX MNXR82980

6. 4-aminobutyrate transaminase, EC 2.6.1.19
   4-Aminobutanoate + 2-Oxoglutarate => L-glutamate + Succinic semialdehyde  (cytosol)
   Genes: F976_RS05505

7. L-Glutamate:NADP+ oxidoreductase (transaminating), EC 1.4.1.13
   2 L-glutamate + NADP+ <=> 2-Oxoglutarate + L-glutamine + H+ + NADPH  (cytosol)
   Genes: F976_RS05965 and F976_RS05970
   MetaNetX MNXR31609

8. glutamate synthase (NADH2), EC 1.4.1.13
   2-Oxoglutarate + L-glutamine + H+ + NADH => 2 L-glutamate + NAD+  (cytosol)
   Genes: 1217644.3.337_1.peg or 1217644.3.338_2.peg
   MetaNetX MNXR31608

9. 1-pyrroline-5-carboxylate dehydrogenase, EC 1.5.1.12
   1-Pyrroline-5-carboxylate + 2 H2O + NAD+ => L-glutamate + H+ + NADH  (cytosol)
   Genes: F976_RS14935
   MetaNetX MNXR69619

10. 1-pyrroline-5-carboxylate dehydrogenase, EC 1.5.1.12
   L-Glutamate 5-semialdehyde + H2O + NAD+ => L-glutamate + 2 H+ + NADH  (cytosol)
   Genes: F976_RS14935
   MetaNetX MNXR32297